One subsystem of AGORA2 Escherichia coli 2866550, a genome-scale metabolic model of Escherichia coli 2866550, version 2.01: 15 reactions and 20 genes.

1. galactose-6-phosphate isomerase, EC 5.3.1.26
   6-Phospho-D-galactose <-> D-Tagatose 6-phosphate  (cytosol)
   Genes: WP_000151734.1 or EC2866550_RS22655
   MetaNetX MNXR55526

2. Galactitol-1-phosphate dehydrogenase, EC 1.1.1.251
   Galactitol 1-phosphate + NAD+ <-> H+ + NADH + D-Tagatose 6-phosphate  (cytosol)
   Genes: (WP_000844200.1 or EC2866550_RS12485) or (EC2866550_RS12485 or WP_000844200.1)
   MetaNetX MNXR2713

3. galactonate dehydratase, EC 4.2.1.6
   D-Galactonate -> 2-Dehydro-3-deoxy-D-galactonate + H2O  (cytosol)
   Genes: EC2866550_RS03610 or EC2866550_RS03610
   MetaNetX MNXR2500

4. 2-dehydro-3-deoxygalactonokinase, EC 2.7.1.58
   2-Dehydro-3-deoxy-D-galactonate + ATP -> 2-Dehydro-3-deoxy-D-galactonate 6-phosphate + ADP + H+  (cytosol)
   Genes: EC2866550_RS03600
   MetaNetX MNXR33792

5. 2-dehydro-3-deoxy-6-phosphogalactonate aldolase, EC 4.1.2.21
   2-Dehydro-3-deoxy-D-galactonate 6-phosphate <-> Glyceraldehyde 3-phosphate + Pyruvate  (cytosol)
   Genes: EC2866550_RS03605 or EC2866550_RS11820
   MetaNetX MNXR55208

6. Tagatose-bisphosphate aldolase, EC 4.1.2.40
   D-Tagatose 1,6-biphosphate <-> Dihydroxyacetone phosphate + Glyceraldehyde 3-phosphate  (cytosol)
   Genes: EC2866550_RS06205
   MetaNetX MNXR51075

7. galactitol-1-phosphate:NAD+ oxidoreductase
   Galactitol 1-phosphate + NAD+ <-> L-Tagatose 6-phosphate + NADH  (cytosol)
   Genes: WP_000844200.1 or EC2866550_RS12485

8. 3-Ketolactose galactohydrolase
   3-Ketolactose + H2O <-> 3-Keto-beta-D-galactose + beta D-glucose  (cytosol)
   Genes: EC2866550_RS21315

9. b-galactosidase, EC 3.2.1.23
   H2O + Lactose -> D-Galactose + D-glucose  (cytosol)
   Genes: EC2866550_RS21315 or EC2866550_RS21315
   MetaNetX MNXR93705

10. Galactokinase, EC 2.7.1.6
   ATP + D-Galactose -> ADP + D-galactopyranose 1-phosphate + H+  (cytosol)
   Genes: WP_000053418.1 or EC2866550_RS19430
   MetaNetX MNXR32659

11. Galactose-1-Phosphate Uridylyltransferase, EC 2.7.7.10, 2.7.7.64
   D-galactopyranose 1-phosphate + H+ + UTP <-> Diphosphate + UDP-D-galactose(2-)  (cytosol)
   Genes: EC2866550_RS19425 or WP_000191508.1
   Rhea 14212; KEGG R00502; MetaNetX MNXR100014

12. UDPglucose 4-Epimerase, EC 5.1.3.2
   UDPglucose <-> UDP-D-galactose(2-)  (cytosol)
   Genes: WP_001708745.1 or EC2866550_RS19420
   KEGG R00291; MetaNetX MNXR105057

13. UDPglucose-Hexose-1-Phosphate Uridylyltransferase, EC 2.7.7.12
   D-galactopyranose 1-phosphate + UDPglucose <-> D-Glucose 1-phosphate + UDP-D-galactose(2-)  (cytosol)
   KEGG R00955; MetaNetX MNXR105090

14. UTP-Glucose-1-Phosphate Uridylyltransferase, EC 2.7.7.9
   D-Glucose 1-phosphate + H+ + UTP <-> Diphosphate + UDPglucose  (cytosol)
   Genes: WP_001387793.1 or EC2866550_RS16615 or EC2866550_RS12710
   MetaNetX MNXR69105

15. 1,4-Lactone hydroxyacylhydrolase
   1,4-Lactone + H2O <-> 4-Hydroxyacid + H+  (cytosol)
   Genes: WP_000635545.1

Subsystem: Galactose metabolism